Alcanivorax-pacificus (paromita98/RECONSTRUCTION-OF-GENOME-SCALE-METABOLIC-MODEL): 1,4-dichlorobenzene degradation
Organism: Isoalcanivorax pacificus
7 reactions.

1. 3-oxoadipate:NAD+ oxidoreductase (rxn02141_c0), EC 1.3.1.32
   H+ + NADH + Maleylacetate => NAD + 3-Oxoadipate  (cytosol)

2. 3-oxoadipate:NADP+ oxidoreductase (rxn02142_c0), EC 1.3.1.32
   H+ + NADPH + Maleylacetate => NADP + 3-Oxoadipate  (cytosol)

3. rxn04646 (rxn04646_c0), EC 1.14.12.26
   H+ + O2 + NADH + Trichlorobenzene A => NAD + 3,4,6-Trichloro-cis-1,2-dihydroxycyclohexa-3,5-diene  (cytosol)

4. rxn04671 (rxn04671_c0), EC 1.14.12.26
   H+ + O2 + NADH + Chlorobenzene => NAD + 3-Chloro-cis-1,2-dihydroxycyclohexa-3,5-diene  (cytosol)

5. maleylacetate reductase (rxn16086_c0), EC 1.3.1.32
   H+ + NADH + 5-Methylmaleylacetate => NAD + 2-Methyl-3-oxoadipate  (cytosol)

6. RXN-9853 (rxn25893_c0), EC 1.14.12.26
   H+ + O2 + NADH + 1,3-Dichlorobenzene => NAD + (1R,2S)-3,5-dichlorocyclohexa-3,5-diene-1,2-diol  (cytosol)

7. RXN-9878 (rxn25906_c0), EC 1.14.12.26
   H+ + O2 + NADH + o-Dichlorobenzene => NAD + (1R,2S)-3,4-dichlorocyclohexa-3,5-diene-1,2-diol  (cytosol)